. (ModelSEED/MicrobiomeNotebooks): Valine, leucine and isoleucine degradation
Organism: Oscillibacter sp. KLE 1728
7 reactions and 5 genes.
The model file names no subsystems; reactions are grouped by the subsystem or pathway that their identifiers have in BiGG, VMH, KEGG or MetaCyc, so a group may be only a fragment of its pathway.

1. (2S,3S)-3-hydroxy-2-methylbutanoyl-CoA:NAD+ oxidoreductase, EC 1.1.1.178, 1.1.1.35
   NAD + 2-methyl-3-hydroxy-butyryl-CoA <=> NADH + H+ + 2-Methylacetoacetyl-CoA  (cytosol)
   Genes: NMLDCG_18140

2. acetyl-CoA:propanoyl-CoA 2-C-acetyltransferase, EC 2.3.1.16, 2.3.1.9
   Acetyl-CoA + Propionyl-CoA <=> CoA + 2-Methylacetoacetyl-CoA  (cytosol)
   Genes: NMLDCG_04020

3. L-Isoleucine:2-oxoglutarate aminotransferase, EC 2.6.1.42
   2-Oxoglutarate + L-Isoleucine <=> L-Glutamate + 3MOP  (cytosol)
   Genes: NMLDCG_05400

4. L-Valine:2-oxoglutarate aminotransferase, EC 2.6.1.42, 2.6.1.6
   2-Oxoglutarate + L-Valine <=> L-Glutamate + 3-Methyl-2-oxobutanoate  (cytosol)
   Genes: NMLDCG_05400

5. L-Leucine:2-oxoglutarate aminotransferase, EC 2.6.1.42, 2.6.1.6, 2.6.1.67
   2-Oxoglutarate + L-Leucine <=> L-Glutamate + 4MOP  (cytosol)
   Genes: NMLDCG_05400

6. (S)-3-Hydroxyisobutyryl-CoA hydro-lyase, EC 4.2.1.17
   H2O + Methacrylyl-CoA <=> (S)-3-Hydroxyisobutyryl-CoA  (cytosol)
   Genes: NMLDCG_05090 or NMLDCG_11620

7. (2S,3S)-3-Hydroxy-2-methylbutanoyl-CoA hydro-liase, EC 4.2.1.17
   2-methyl-3-hydroxy-butyryl-CoA <=> H2O + Tiglyl-CoA  (cytosol)
   Genes: NMLDCG_05090 or NMLDCG_11620

Genes: NMLDCG_18140, NMLDCG_05400, NMLDCG_05090, NMLDCG_11620, NMLDCG_04020